One subsystem of Saccharomyces_cerevisiae (Yeast-Species-GEMs, yeastGEM), a genome-scale metabolic model of Saccharomyces cerevisiae: 33 reactions and 19 genes.

1. mitochondrial alcohol dehydrogenase, EC 1.1.1.1
   acetaldehyde + H+ + NADH => ethanol + NAD  (mitochondrion)
   Genes: ADH4 [YGL256W] or ADH3 [YMR083W]
   KEGG R00754; MetaNetX MNXR95725

2. aldehyde dehydrogenase (2-methylbutanol, NAD), EC 1.1.1.-, 1.1.1.1, 1.1.1.284
   2-methylbutanal + H+ + NADH => 2-methylbutanol + NAD  (cytoplasm)
   Genes: ADH5 [YBR145W] or SFA1 [YDL168W] or ADH1 [YOL086C]
   MetaNetX MNXR95716

3. aldehyde dehydrogenase (2-methylbutanol, NAD), EC 1.1.1.1
   2-methylbutanal + H+ + NADH => 2-methylbutanol + NAD  (mitochondrion)
   Genes: ADH4 [YGL256W] or ADH3 [YMR083W]
   MetaNetX MNXR95716

4. aldehyde dehydrogenase (2-phenylethanol, NAD), EC 1.1.1.-, 1.1.1.1, 1.1.1.284
   H+ + NADH + phenylacetaldehyde => 2-phenylethanol + NAD  (cytoplasm)
   Genes: ADH5 [YBR145W] or SFA1 [YDL168W] or ADH1 [YOL086C]
   KEGG R02611; MetaNetX MNXR95722

5. aldehyde dehydrogenase (2-phenylethanol, NAD), EC 1.1.1.1
   H+ + NADH + phenylacetaldehyde => 2-phenylethanol + NAD  (mitochondrion)
   Genes: ADH4 [YGL256W] or ADH3 [YMR083W]
   KEGG R02611; MetaNetX MNXR95722

6. aldehyde dehydrogenase (3-aminopropanal, NAD), EC 1.2.1.3
   3-aminopropanal + H2O + NAD => beta-alanine + 2 H+ + NADH  (cytoplasm)
   Genes: HFD1 [YMR110C] or ALD3 [YMR169C] or ALD2 [YMR170C]
   MetaNetX MNXR95748

7. aldehyde dehydrogenase (isoamyl alcohol, NAD), EC 1.1.1.-, 1.1.1.1, 1.1.1.284
   3-methylbutanal + H+ + NADH => isoamylol + NAD  (cytoplasm)
   Genes: ADH5 [YBR145W] or SFA1 [YDL168W] or ADH1 [YOL086C]
   KEGG R05685; MetaNetX MNXR95720

8. aldehyde dehydrogenase (isoamyl alcohol, NAD), EC 1.1.1.1
   3-methylbutanal + H+ + NADH => isoamylol + NAD  (mitochondrion)
   Genes: ADH4 [YGL256W] or ADH3 [YMR083W]
   KEGG R05685; MetaNetX MNXR95720

9. aldehyde dehydrogenase (isobutyl alcohol, NAD), EC 1.1.1.-, 1.1.1.1, 1.1.1.284
   H+ + isobutyraldehyde + NADH => isobutanol + NAD  (cytoplasm)
   Genes: ADH5 [YBR145W] or SFA1 [YDL168W] or ADH1 [YOL086C]
   MetaNetX MNXR95718

10. aldehyde dehydrogenase (isobutyl alcohol, NAD), EC 1.1.1.1
   H+ + isobutyraldehyde + NADH => isobutanol + NAD  (mitochondrion)
   Genes: ADH4 [YGL256W] or ADH3 [YMR083W]
   MetaNetX MNXR95718

11. aldehyde dehydrogenase (phenylacetaldehyde, NAD), EC 1.2.1.3
   H2O + NAD + phenylacetaldehyde => 2 H+ + NADH + phenylacetic acid  (cytoplasm)
   Genes: ALD3 [YMR169C] or ALD2 [YMR170C]
   KEGG R02536; MetaNetX MNXR95743

12. aldehyde dehydrogenase (tryptophol, NAD), EC 1.1.1.-, 1.1.1.1, 1.1.1.284
   H+ + indol-3-ylacetaldehyde + NADH => NAD + tryptophol  (cytoplasm)
   Genes: ADH5 [YBR145W] or SFA1 [YDL168W] or ADH1 [YOL086C]
   KEGG R02679; MetaNetX MNXR95724

13. aldehyde dehydrogenase (tryptophol, NAD), EC 1.1.1.1
   H+ + indol-3-ylacetaldehyde + NADH => NAD + tryptophol  (mitochondrion)
   Genes: ADH4 [YGL256W] or ADH3 [YMR083W]
   KEGG R02679; MetaNetX MNXR95724

14. formaldehyde dehydrogenase, EC 1.1.1.-, 1.1.1.1, 1.1.1.284
   formaldehyde + glutathione + NAD => H+ + NADH + S-formylglutathione  (cytoplasm)
   Genes: SFA1 [YDL168W]
   MetaNetX MNXR99236

15. succinate-semialdehyde dehydrogenase (NADP), EC 1.2.1.16
   H2O + NADP(+) + succinic semialdehyde => 2 H+ + NADPH + succinate  (cytoplasm)
   Genes: UGA2 [YBR006W]
   KEGG R00714; MetaNetX MNXR104541

16. 2-aminoadipate transaminase, EC 2.6.1.39, 2.6.1.57, 2.6.1.7
   2-oxoadipic acid + L-glutamate <=> 2-oxoglutarate + L-2-aminoadipate  (cytoplasm)
   Genes: YER152C or ARO8 [YGL202W] or BNA3 [YJL060W]
   KEGG R01939; MetaNetX MNXR95160

17. aspartate transaminase, EC 2.6.1.1
   2-oxoglutarate + L-aspartate <=> L-glutamate + oxaloacetate  (cytoplasm)
   Genes: AAT2 [YLR027C]
   KEGG R00355; MetaNetX MNXR96079

18. histidinol-phosphate transaminase, EC 2.6.1.9
   3-(imidazol-4-yl)-2-oxopropyl dihydrogen phosphate + L-glutamate => 2-oxoglutarate + L-histidinol phosphate  (cytoplasm)
   Genes: HIS5 [YIL116W]
   KEGG R03243; MetaNetX MNXR95852

19. L-erythro-4-hydroxyglutamate:2-oxoglutarate aminotransferase, EC 2.6.1.1
   2-oxoglutarate + erythro-4-hydroxy-L-glutamic acid => 4-hydroxy-2-oxoglutarate + L-glutamate  (cytoplasm)
   Genes: AAT2 [YLR027C]
   MetaNetX MNXR97908

20. phenylalanine transaminase, EC 2.6.1.39, 2.6.1.57
   2-oxoglutarate + L-phenylalanine <=> keto-phenylpyruvate + L-glutamate  (cytoplasm)
   Genes: ARO8 [YGL202W]
   KEGG R00694; MetaNetX MNXR102631

21. phenylalanine transaminase, EC 2.6.1.57, 2.6.1.7
   L-phenylalanine + pyruvate <=> keto-phenylpyruvate + L-alanine  (cytoplasm)
   Genes: ARO9 [YHR137W]
   KEGG R00694; MetaNetX MNXR102631

22. tryptophan transaminase, EC 2.6.1.57, 2.6.1.7
   keto-phenylpyruvate + L-tryptophan => indole-3-pyruvate + L-phenylalanine  (cytoplasm)
   Genes: ARO9 [YHR137W]
   KEGG R00684; MetaNetX MNXR104947

23. tyrosine transaminase, EC 2.6.1.57, 2.6.1.7
   3-(4-hydroxyphenyl)pyruvate + L-alanine <=> L-tyrosine + pyruvate  (cytoplasm)
   Genes: ARO9 [YHR137W]
   KEGG R00734; MetaNetX MNXR105000

24. tyrosine transaminase, EC 2.6.1.39, 2.6.1.57
   3-(4-hydroxyphenyl)pyruvate + L-glutamate <=> 2-oxoglutarate + L-tyrosine  (cytoplasm)
   Genes: ARO8 [YGL202W]
   KEGG R00734; MetaNetX MNXR105000

25. tryptophan transaminase, EC 2.6.1.39, 2.6.1.57
   2-oxoglutarate + L-tryptophan => indole-3-pyruvate + L-glutamate  (cytoplasm)
   Genes: ARO8 [YGL202W]
   KEGG R00684; MetaNetX MNXR104947

26. alcohol dehydrogenase (ethanol to acetaldehyde), EC 1.1.1.1
   ethanol + NAD => acetaldehyde + H+ + NADH  (cytoplasm)
   Genes: ADH2 [YMR303C]
   KEGG R00754; MetaNetX MNXR95725

27. alcohol dehydrogenase, (acetaldehyde to ethanol), EC 1.1.1.1
   acetaldehyde + H+ + NADH => ethanol + NAD  (cytoplasm)
   Genes: ADH5 [YBR145W] or ADH1 [YOL086C]
   KEGG R00754; MetaNetX MNXR95725

28. acetaldehyde dehydrogenase, EC 1.2.1.3
   acetaldehyde + H2O + NAD => acetate + H+ + NADH  (cytoplasm)
   Genes: HFD1 [YMR110C] or ALD2 [YMR170C] or ALD5 [YER073W] or ALD4 [YOR374W]
   KEGG R00711; MetaNetX MNXR95750

29. aspartate transaminase, EC 2.6.1.1
   L-glutamate + oxaloacetate => 2-oxoglutarate + L-aspartate  (mitochondrion)
   Genes: AAT1 [YKL106W]
   KEGG R00355; MetaNetX MNXR96079

30. L-erythro-4-hydroxyglutamate:2-oxoglutarate aminotransferase, EC 2.6.1.1
   2-oxoglutarate + erythro-4-hydroxy-L-glutamic acid => 4-hydroxy-2-oxoglutarate + L-glutamate  (mitochondrion)
   Genes: AAT1 [YKL106W]
   MetaNetX MNXR97908

31. aspartate transaminase, EC 2.6.1.1
   2-oxoglutarate + L-aspartate <=> L-glutamate + oxaloacetate  (peroxisome)
   Genes: AAT2 [YLR027C]
   KEGG R00355; MetaNetX MNXR96079

32. tyrosine transaminase, EC 2.6.1.1
   3-(4-hydroxyphenyl)pyruvate + L-glutamate => 2-oxoglutarate + L-tyrosine  (peroxisome)
   Genes: AAT2 [YLR027C]
   KEGG R00734; MetaNetX MNXR105000

33. L-erythro-4-hydroxyglutamate:2-oxoglutarate aminotransferase, EC 2.6.1.1
   2-oxoglutarate + erythro-4-hydroxy-L-glutamic acid => 4-hydroxy-2-oxoglutarate + L-glutamate  (peroxisome)
   Genes: AAT2 [YLR027C]
   MetaNetX MNXR97908

Subsystem: Tyrosine metabolism